Prevotella copri CB7 DSM 18205 (maitevs/proyecto_redes): Threonine and Lysine Metabolism
Organism: Segatella copri DSM 18205
9 reactions and 18 genes.
The model file names no subsystems; reactions are grouped by the subsystem or pathway that their identifiers have in BiGG, VMH, KEGG or MetaCyc, so a group may be only a fragment of its pathway.

- L-2-amino-3-oxobutanoic acid + H+ -> Ammonioacetone + CO2 in the cytosol. L-2-amino-3-oxobutanoate decarboxylation (spontaneous) (EC 1.1.1.381), no gene assigned.
- LL-2,6-Diaminoheptanedioate <-> Meso-2,6-Diaminoheptanedioate in the cytosol. Diaminopimelate Epimerase (EC 5.1.1.7), encoded by 537011.5.peg.143 or 537011.5.peg.5456.
- Meso-2,6-Diaminoheptanedioate + H+ -> CO2 + L-lysine in the cytosol. Diaminopimelate Decarboxylase (EC 4.1.1.20), encoded by 537011.5.peg.2094 or 537011.5.peg.2892.
- L-homoserine + NADP+ <-> L-Aspartate 4-semialdehyde + H+ + NADPH in the cytosol. Homoserine dehydrogenase (NADPH) (EC 1.1.1.3), encoded by 537011.5.peg.1313 or 537011.5.peg.4808.
- L-Aspartate 4-semialdehyde + NADP+ + phosphate <-> 4-Phospho-L-aspartate + H+ + NADPH in the cytosol. Aspartate-semialdehyde dehydrogenase (EC 1.2.1.11), encoded by 537011.5.peg.4438 or 537011.5.peg.657.
- L-Aspartate 4-semialdehyde + Pyruvate -> 2,3-Dihydrodipicolinate + H+ + 2 H2O in the cytosol. Dihydrodipicolinate synthase, encoded by 537011.5.peg.2526 or 537011.5.peg.3146.
- 2,3-Dihydrodipicolinate + H+ + NADPH -> NADP+ + 2,3,4,5-Tetrahydrodipicolinate in the cytosol. Dihydrodipicolinate reductase (NADPH) (EC 1.3.1.26), encoded by 537011.5.peg.5001 or 537011.5.peg.925.
- ATP-energy + L-homoserine -> ADP + H+ + O-phosphonato-L-homoserine(2-) in the cytosol. Homoserine kinase (EC 2.7.1.39), encoded by 537011.5.peg.1312 or 537011.5.peg.2335 or 537011.5.peg.3227 or 537011.5.peg.4809.
- H2O + O-phosphonato-L-homoserine(2-) -> phosphate + L-threonine in the cytosol. Threonine Synthase (EC 4.2.3.1), encoded by 537011.5.peg.1311 or 537011.5.peg.4810.

Genes: 537011.5.peg.4438, 537011.5.peg.657, 537011.5.peg.2094, 537011.5.peg.2892, 537011.5.peg.143, 537011.5.peg.5456, 537011.5.peg.5001, 537011.5.peg.925, 537011.5.peg.2526, 537011.5.peg.3146, 537011.5.peg.1313, 537011.5.peg.4808, 537011.5.peg.1312, 537011.5.peg.2335, 537011.5.peg.3227, 537011.5.peg.4809, 537011.5.peg.1311, 537011.5.peg.4810